purine ribonucleosides degradation in Faecalibacterium taiwanense
Subsystem of faecalibacterium_taiwanense (brovolia/bacmodel), a genome-scale metabolic model of Faecalibacterium taiwanense. It holds 16 reactions and 5 genes.

1. Adenosine aminohydrolase (rxn01137_c0), EC 3.5.4.4
   H2O + H+ + Adenosine -> NH3 + Inosine  (cytosol)

2. inosine:phosphate alpha-D-ribosyltransferase (rxn01358_c0), EC 2.4.2.1
   Phosphate + Inosine <-> Ribose 1-phosphate + HYXN  (cytosol)
   Genes: scaffold2_size492260_137 or scaffold2_size492260_248

3. Deoxyinosine:orthophosphate ribosyltransferase (rxn01985_c0), EC 2.4.2.2, 2.4.2.4
   Phosphate + Deoxyinosine <-> HYXN + deoxyribose-1-phosphate  (cytosol)
   Genes: scaffold2_size492260_137 or scaffold2_size492260_248 or scaffold2_size492260_254

4. Deoxyguanosine:orthophosphate ribosyltransferase (rxn01446_c0), EC 2.4.2.2, 2.4.2.4
   Phosphate + Deoxyguanosine <-> Guanine + deoxyribose-1-phosphate  (cytosol)
   Genes: scaffold2_size492260_137 or scaffold2_size492260_248 or scaffold2_size492260_254

5. guanosine:phosphate alpha-D-ribosyltransferase (rxn01548_c0), EC 2.4.2.1
   Phosphate + Guanosine <-> Ribose 1-phosphate + Guanine  (cytosol)
   Genes: scaffold2_size492260_137 or scaffold2_size492260_248

6. D-Ribose 1,5-phosphomutase (rxn00778_c0), EC 5.4.2.7
   Ribose 1-phosphate <-> ribose-5-phosphate  (cytosol)
   Genes: scaffold2_size492260_242 or scaffold2_size492260_259

7. Adenosine:phosphate alpha-D-ribosyltransferase (rxn01138_c0), EC 2.4.2.1
   Phosphate + Adenosine <-> Adenine + Ribose 1-phosphate  (cytosol)
   Genes: scaffold2_size492260_137 or scaffold2_size492260_248

8. Deoxyadenosine:orthophosphate ribosyltransferase (rxn01859_c0), EC 2.4.2.1
   Phosphate + Deoxyadenosine <-> Adenine + deoxyribose-1-phosphate  (cytosol)
   Genes: scaffold2_size492260_137 or scaffold2_size492260_248

9. deoxyuridine:orthophosphate 2-deoxy-D-ribosyltransferase (rxn01799_c0), EC 2.4.2.2, 2.4.2.4
   Phosphate + Deoxyuridine <-> Uracil + deoxyribose-1-phosphate  (cytosol)
   Genes: scaffold2_size492260_137 or scaffold2_size492260_248 or scaffold2_size492260_254

10. 2-Deoxy-D-ribose 1-phosphate 1,5-phosphomutase (rxn01986_c0), EC 5.4.2.7
   deoxyribose-1-phosphate <-> deoxyribose-5-phosphate  (cytosol)
   Genes: scaffold2_size492260_242

11. purine-nucleoside:phosphate ribosyltransferase (rxn01684_c0), EC 2.4.2.1
   Phosphate + Nebularine <-> Ribose 1-phosphate + Purine  (cytosol)
   Genes: scaffold2_size492260_137 or scaffold2_size492260_248

12. D-Ribose 1,5-phosphomutase (rxn15115_c0), EC 5.4.2.7
   Ribose 1-phosphate <-> alpha-D-Ribose 5-phosphate  (cytosol)
   Genes: scaffold2_size492260_242 or scaffold2_size492260_259

13. N-Ribosylnicotinamide:orthophosphate ribosyltransferase (rxn01646_c0), EC 2.4.2.1
   Phosphate + N-Ribosylnicotinamide -> H+ + Ribose 1-phosphate + Nicotinamide  (cytosol)
   Genes: scaffold2_size492260_137 or scaffold2_size492260_248

14. Nicotinate D-ribonucleoside:orthophosphate ribosyltransferase (rxn01647_c0), EC 2.4.2.1
   Phosphate + Nicotinate D-ribonucleoside -> H+ + Ribose 1-phosphate + Niacin  (cytosol)
   Genes: scaffold2_size492260_137 or scaffold2_size492260_248

15. Xanthosine:orthophosphate ribosyltransferase (rxn01649_c0), EC 2.4.2.1
   Phosphate + Xanthosine -> Ribose 1-phosphate + XAN  (cytosol)
   Genes: scaffold2_size492260_137 or scaffold2_size492260_248

16. Deoxyadenosine aminohydrolase (rxn01858_c0), EC 3.5.4.4
   H2O + H+ + Deoxyadenosine -> NH3 + Deoxyinosine  (cytosol)